AGORA2 Aeromonas dhakensis 277: Pentose and glucuronate interconversions
Organism: Aeromonas dhakensis 277
15 reactions and 14 genes.

- D-ribulose 5-phosphate(2-) <-> D-Arabinose 5-phosphate in the cytosol. arabinose-5-phosphate isomerase (EC 5.3.1.13), encoded by F883_RS0118270.
- L-arabinitol + Nicotinamide adenine dinucleotide <-> L-arabinose + proton + Nicotinamide adenine dinucleotide - reduced in the cytosol. L-Arabitol:NAD+ 1-oxidoreductase, encoded by WP_026141953.1.
- L-arabinitol + Nicotinamide adenine dinucleotide phosphate <-> L-arabinose + proton + Nicotinamide adenine dinucleotide phosphate - reduced in the cytosol. L-arabinitol:NADP oxidoreductase (EC 1.1.1.21), encoded by WP_026141953.1.
- L-arabinose <-> L-Ribulose in the cytosol. L-arabinose isomerase (EC 5.3.1.4), encoded by F883_RS0102805.
- D-ribose <-> D-ribulose in the cytosol. D ribose aldose ketose isomerase, encoded by F883_RS0101130.
- L-Galactono-1,4-lactone + O2 <-> L-ascorbate + Hydrogen peroxide + proton in the cytosol. L-Galactono-1,4-lactone:oxygen 3-oxidoreductase, encoded by WP_005307448.1.
- gamma-D-Galactonolactone + Water <-> D-Galactonate + proton in the cytosol. D-Galactono-1,4-lactone hydroxyacylhydrolase, encoded by WP_005308653.1.
- ATP + D-Galacturonate <-> ADP + D-Galacturonate 1-phosphate in the cytosol. ATP:D-galacturonate 1-phosphotransferase, encoded by WP_005300963.1.
- D-glucuronate <-> D-Fructuronate in the cytosol. glucuronate isomerase (D-glucuronate) (EC 5.3.1.12), encoded by WP_010633933.1.
- D-Galacturonate <-> D-Tagaturonate in the cytosol. glucuronate isomerase (D-galacturonate) (EC 5.3.1.12), encoded by WP_010633933.1.
- proton + (R)-lactaldehyde + Nicotinamide adenine dinucleotide phosphate - reduced <-> (R)-propane-1,2-diol + Nicotinamide adenine dinucleotide phosphate in the cytosol. Lacaldehyde reductase (R-propane-1,2-diol forming), NADPH (EC 1.1.1.21), encoded by WP_026141953.1.
- ATP + D-ribulose 5-phosphate(2-) <-> ADP + proton + D-Ribulose 1,5-bisphosphate in the cytosol. ATP:D-ribulose-5-phosphate 1-phosphotransferase (EC 2.7.1.19), encoded by WP_010634905.1.
- L-Ribulose 5-phosphate <-> L-Xylulose 5-phosphate in the cytosol. L-ribulose-5-phosphate 3-epimerase (EC 5.1.3.22, 5.-.-.-), encoded by 1268080.3.3029_38.peg.
- Water + 2 Nicotinamide adenine dinucleotide + UDPglucose <-> 3 proton + 2 Nicotinamide adenine dinucleotide - reduced + UDP-D-glucuronate in the cytosol. UDPglucoseNAD+ oxidoreductase (EC 1.1.1.22), encoded by F883_RS0113165 or WP_017787721.1.
- aldehydo-D-xylose <-> D-xylulose in the cytosol. xylose isomerase (EC 5.3.1.5), encoded by F883_RS0118360 or WP_017788281.1.

Genes: F883_RS0118270, WP_026141953.1, F883_RS0102805, F883_RS0101130, WP_005307448.1, WP_005308653.1, WP_005300963.1, WP_010633933.1, WP_010634905.1, 1268080.3.3029_38.peg, F883_RS0113165, WP_017787721.1, F883_RS0118360, WP_017788281.1